Keratan sulfate degradation in Homo sapiens
Subsystem of Generic genome-scale metabolic model of Homo sapiens (WalhoutLab/eFPA), a genome-scale metabolic model of Homo sapiens. It holds 76 reactions and 13 genes.

1. HMR_7373, EC 3.2.1.51
   H2O + keratan sulfate I -> 6-deoxy-L-galactose + keratan sulfate I, degradation product 1  (extracellular)
   Genes: FUCA2 or FUCA1

2. HMR_7375, EC 3.2.1.51
   H2O + keratan sulfate I -> 6-deoxy-L-galactose + keratan sulfate I, degradation product 1  (lysosome)
   Genes: FUCA2 or FUCA1

3. HMR_7376, EC 3.5.1.26
   H2O + keratan sulfate I, degradation product 1 -> [protein]-L-asparagine + keratan sulfate I, degradation product 2  (lysosome)
   Genes: AGA

4. HMR_7377, EC 3.2.1.96
   H2O + keratan sulfate I, degradation product 2 -> keratan sulfate I, degradation product 3 + N-acetylglucosamine  (lysosome)
   Genes: ENGASE

5. HMR_7378, EC 3.1.6.4, 3.2.1.18, 3.2.1.23, 3.4.16.5
   H2O + keratan sulfate I, degradation product 3 -> keratan sulfate I, degradation product 4 + N-acetylneuraminate  (lysosome)
   Genes: CTSA and GALNS and GLB1 and NEU1

6. HMR_7379, EC 3.1.6.4, 3.2.1.18, 3.2.1.23, 3.4.16.5
   H2O + keratan sulfate I, degradation product 4 -> H+ + keratan sulfate I, degradation product 5 + sulfate  (lysosome)
   Genes: CTSA and GALNS and GLB1 and NEU1

7. HMR_7380, EC 3.1.6.4, 3.2.1.18, 3.2.1.23, 3.4.16.5
   2 H2O + keratan sulfate I, degradation product 5 -> 2 galactose + keratan sulfate I, degradation product 6  (lysosome)
   Genes: CTSA and GALNS and GLB1 and NEU1

8. HMR_7381, EC 3.1.6.14
   H2O + keratan sulfate I, degradation product 6 -> H+ + keratan sulfate I, degradation product 7 + sulfate  (lysosome)
   Genes: GNS

9. HMR_7383, EC 3.2.1.52
   2 H2O + keratan sulfate I, degradation product 7 -> keratan sulfate I, degradation product 8 + 2 N-acetylglucosamine  (lysosome)
   Genes: HEXB or HEXD or HEXA

10. HMR_7384, EC 3.1.6.4, 3.2.1.18, 3.2.1.23, 3.4.16.5
   H2O + keratan sulfate I, degradation product 8 -> galactose + keratan sulfate I, degradation product 9  (lysosome)
   Genes: CTSA and GALNS and GLB1 and NEU1

11. HMR_7385, EC 3.1.6.14
   H2O + keratan sulfate I, degradation product 9 -> H+ + keratan sulfate I, degradation product 10 + sulfate  (lysosome)
   Genes: GNS

12. HMR_7386, EC 3.2.1.52
   H2O + keratan sulfate I, degradation product 10 -> keratan sulfate I, degradation product 11 + N-acetylglucosamine  (lysosome)
   Genes: HEXB or HEXD or HEXA

13. HMR_7388, EC 3.1.6.4, 3.2.1.18, 3.2.1.23, 3.4.16.5
   H2O + keratan sulfate I, degradation product 11 -> galactose + keratan sulfate I, degradation product 12  (lysosome)
   Genes: CTSA and GALNS and GLB1 and NEU1

14. HMR_7389, EC 3.1.6.14
   H2O + keratan sulfate I, degradation product 12 -> H+ + keratan sulfate I, degradation product 13 + sulfate  (lysosome)
   Genes: GNS

15. HMR_7390, EC 3.2.1.52
   H2O + keratan sulfate I, degradation product 13 -> keratan sulfate I, degradation product 14 + N-acetylglucosamine  (lysosome)
   Genes: HEXB or HEXD or HEXA

16. HMR_7392, EC 3.1.6.4, 3.2.1.18, 3.2.1.23, 3.4.16.5
   H2O + keratan sulfate I, degradation product 14 -> galactose + keratan sulfate I, degradation product 15  (lysosome)
   Genes: CTSA and GALNS and GLB1 and NEU1

17. HMR_7393, EC 3.1.6.14
   H2O + keratan sulfate I, degradation product 15 -> H+ + keratan sulfate I, degradation product 16 + sulfate  (lysosome)
   Genes: GNS

18. HMR_7394, EC 3.2.1.52
   H2O + keratan sulfate I, degradation product 16 -> keratan sulfate I, degradation product 17 + N-acetylglucosamine  (lysosome)
   Genes: HEXB or HEXD or HEXA

19. HMR_7396, EC 3.1.6.4, 3.2.1.18, 3.2.1.23, 3.4.16.5
   H2O + keratan sulfate I, degradation product 17 -> galactose + keratan sulfate I, degradation product 18  (lysosome)
   Genes: CTSA and GALNS and GLB1 and NEU1

20. HMR_7397, EC 3.1.6.14
   H2O + keratan sulfate I, degradation product 18 -> H+ + keratan sulfate I, degradation product 19 + sulfate  (lysosome)
   Genes: GNS

21. HMR_7399, EC 3.2.1.52
   H2O + keratan sulfate I, degradation product 19 -> keratan sulfate I, degradation product 20 + N-acetylglucosamine  (lysosome)
   Genes: HEXB or HEXD or HEXA

22. HMR_7400, EC 3.1.6.4, 3.2.1.18, 3.2.1.23, 3.4.16.5
   H2O + keratan sulfate I, degradation product 20 -> galactose + keratan sulfate I, degradation product 21  (lysosome)
   Genes: CTSA and GALNS and GLB1 and NEU1

23. HMR_7401, EC 3.1.6.14
   H2O + keratan sulfate I, degradation product 21 -> H+ + keratan sulfate I, degradation product 22 + sulfate  (lysosome)
   Genes: GNS

24. HMR_7402, EC 3.2.1.52
   H2O + keratan sulfate I, degradation product 22 -> keratan sulfate I, degradation product 23 + N-acetylglucosamine  (lysosome)
   Genes: HEXB or HEXD or HEXA

25. HMR_7404, EC 3.1.6.4, 3.2.1.18, 3.2.1.23, 3.4.16.5
   H2O + keratan sulfate I, degradation product 23 -> galactose + keratan sulfate I, degradation product 24  (lysosome)
   Genes: CTSA and GALNS and GLB1 and NEU1

26. HMR_7405, EC 3.1.6.14
   H2O + keratan sulfate I, degradation product 24 -> H+ + keratan sulfate I, degradation product 25 + sulfate  (lysosome)
   Genes: GNS

27. HMR_7406, EC 3.2.1.52
   H2O + keratan sulfate I, degradation product 25 -> keratan sulfate I, degradation product 26 + N-acetylglucosamine  (lysosome)
   Genes: HEXB or HEXD or HEXA

28. HMR_7408, EC 3.1.6.4, 3.2.1.18, 3.2.1.23, 3.4.16.5
   H2O + keratan sulfate I, degradation product 26 -> galactose + keratan sulfate I, degradation product 27  (lysosome)
   Genes: CTSA and GALNS and GLB1 and NEU1

29. HMR_7409, EC 3.1.6.14
   H2O + keratan sulfate I, degradation product 27 -> H+ + keratan sulfate I, degradation product 28 + sulfate  (lysosome)
   Genes: GNS

30. HMR_7410, EC 3.2.1.52
   H2O + keratan sulfate I, degradation product 28 -> keratan sulfate I, degradation product 29 + N-acetylglucosamine  (lysosome)
   Genes: HEXB or HEXD or HEXA

31. HMR_7412, EC 3.1.6.4, 3.2.1.18, 3.2.1.23, 3.4.16.5
   H2O + keratan sulfate I, degradation product 29 -> galactose + keratan sulfate I, degradation product 30  (lysosome)
   Genes: CTSA and GALNS and GLB1 and NEU1

32. HMR_7413, EC 3.1.6.14
   H2O + keratan sulfate I, degradation product 30 -> H+ + keratan sulfate I, degradation product 31 + sulfate  (lysosome)
   Genes: GNS

33. HMR_7414, EC 3.2.1.52
   H2O + keratan sulfate I, degradation product 31 -> keratan sulfate I, degradation product 32 + N-acetylglucosamine  (lysosome)
   Genes: HEXB or HEXD or HEXA

34. HMR_7416, EC 3.1.6.4, 3.2.1.18, 3.2.1.23, 3.4.16.5
   H2O + keratan sulfate I, degradation product 32 -> galactose + keratan sulfate I, degradation product 33  (lysosome)
   Genes: CTSA and GALNS and GLB1 and NEU1

35. HMR_7417, EC 3.1.6.14
   H2O + keratan sulfate I, degradation product 33 -> H+ + keratan sulfate I, degradation product 34 + sulfate  (lysosome)
   Genes: GNS

36. HMR_7419, EC 3.2.1.52
   H2O + keratan sulfate I, degradation product 34 -> keratan sulfate I, degradation product 35 + N-acetylglucosamine  (lysosome)
   Genes: HEXB or HEXD or HEXA

37. HMR_7420, EC 3.1.6.4, 3.2.1.18, 3.2.1.23, 3.4.16.5
   H2O + keratan sulfate I, degradation product 35 -> galactose + keratan sulfate I, degradation product 36  (lysosome)
   Genes: CTSA and GALNS and GLB1 and NEU1

38. HMR_7421, EC 3.1.6.14
   H2O + keratan sulfate I, degradation product 36 -> H+ + keratan sulfate I, degradation product 37 + sulfate  (lysosome)
   Genes: GNS

39. HMR_7422, EC 3.2.1.52
   H2O + keratan sulfate I, degradation product 37 -> keratan sulfate I, degradation product 38 + N-acetylglucosamine  (lysosome)
   Genes: HEXB or HEXD or HEXA

40. HMR_7424, EC 3.1.6.4, 3.2.1.18, 3.2.1.23, 3.4.16.5
   H2O + keratan sulfate I, degradation product 38 -> galactose + keratan sulfate I, degradation product 39  (lysosome)
   Genes: CTSA and GALNS and GLB1 and NEU1

41. HMR_7425, EC 3.2.1.52
   H2O + keratan sulfate I, degradation product 39 -> keratan sulfate I, degradation product 40 + N-acetylglucosamine  (lysosome)
   Genes: HEXB or HEXD or HEXA

42. HMR_7426, EC 3.1.6.4, 3.2.1.18, 3.2.1.23, 3.4.16.5
   H2O + keratan sulfate I, degradation product 40 -> galactose + keratan sulfate I, degradation product 41  (lysosome)
   Genes: CTSA and GALNS and GLB1 and NEU1

43. HMR_7427, EC 3.2.1.52
   H2O + keratan sulfate I, degradation product 41 -> (alpha-D-mannosyl)2-beta-D-mannosyl-N-acetylglucosamine + N-acetylglucosamine  (lysosome)
   Genes: HEXB or HEXD or HEXA

44. HMR_7423, EC 3.2.1.52
   2 H2O + keratan sulfate I, degradation product 36 -> H+ + keratan sulfate I, degradation product 38 + N-acetylglucosamine + sulfate  (lysosome)
   Genes: HEXB or HEXD or HEXA

45. HMR_7418, EC 3.2.1.52
   2 H2O + keratan sulfate I, degradation product 33 -> H+ + keratan sulfate I, degradation product 35 + N-acetylglucosamine + sulfate  (lysosome)
   Genes: HEXB or HEXD or HEXA

46. HMR_7415, EC 3.2.1.52
   2 H2O + keratan sulfate I, degradation product 30 -> H+ + keratan sulfate I, degradation product 32 + N-acetylglucosamine + sulfate  (lysosome)
   Genes: HEXB or HEXD or HEXA

47. HMR_7411, EC 3.2.1.52
   2 H2O + keratan sulfate I, degradation product 27 -> H+ + keratan sulfate I, degradation product 29 + N-acetylglucosamine + sulfate  (lysosome)
   Genes: HEXB or HEXD or HEXA

48. HMR_7407, EC 3.2.1.52
   2 H2O + keratan sulfate I, degradation product 24 -> H+ + keratan sulfate I, degradation product 26 + N-acetylglucosamine + sulfate  (lysosome)
   Genes: HEXB or HEXD or HEXA

49. HMR_7403, EC 3.2.1.52
   2 H2O + keratan sulfate I, degradation product 21 -> H+ + keratan sulfate I, degradation product 23 + N-acetylglucosamine + sulfate  (lysosome)
   Genes: HEXB or HEXD or HEXA

50. HMR_7398, EC 3.2.1.52
   2 H2O + keratan sulfate I, degradation product 18 -> H+ + keratan sulfate I, degradation product 20 + N-acetylglucosamine + sulfate  (lysosome)
   Genes: HEXB or HEXD or HEXA

51. HMR_7395, EC 3.2.1.52
   2 H2O + keratan sulfate I, degradation product 15 -> H+ + keratan sulfate I, degradation product 17 + N-acetylglucosamine + sulfate  (lysosome)
   Genes: HEXB or HEXD or HEXA

52. HMR_7391, EC 3.2.1.52
   2 H2O + keratan sulfate I, degradation product 12 -> H+ + keratan sulfate I, degradation product 14 + N-acetylglucosamine + sulfate  (lysosome)
   Genes: HEXB or HEXD or HEXA

53. HMR_7387, EC 3.2.1.52
   2 H2O + keratan sulfate I, degradation product 9 -> H+ + keratan sulfate I, degradation product 11 + N-acetylglucosamine + sulfate  (lysosome)
   Genes: HEXB or HEXD or HEXA

54. HMR_7382, EC 3.2.1.52
   3 H2O + keratan sulfate I, degradation product 6 -> H+ + keratan sulfate I, degradation product 8 + 2 N-acetylglucosamine + sulfate  (lysosome)
   Genes: HEXB or HEXD or HEXA

55. HMR_7455, EC 3.1.6.4, 3.2.1.18, 3.2.1.23, 3.4.16.5
   H2O + keratan sulfate II (core 2-linked) -> keratan sulfate II (core 2-linked), degradation product 1 + N-acetylneuraminate  (lysosome)
   Genes: CTSA and GALNS and GLB1 and NEU1

56. HMR_7456, EC 3.1.6.4, 3.2.1.18, 3.2.1.23, 3.4.16.5
   H2O + keratan sulfate II (core 2-linked), degradation product 1 -> H+ + keratan sulfate II (core 2-linked), degradation product 2 + sulfate  (lysosome)
   Genes: CTSA and GALNS and GLB1 and NEU1

57. HMR_7457, EC 3.1.6.4, 3.2.1.18, 3.2.1.23, 3.4.16.5
   2 H2O + keratan sulfate II (core 2-linked), degradation product 2 -> 2 galactose + keratan sulfate II (core 2-linked), degradation product 3  (lysosome)
   Genes: CTSA and GALNS and GLB1 and NEU1

58. HMR_7458, EC 3.1.6.14
   H2O + keratan sulfate II (core 2-linked), degradation product 3 -> H+ + keratan sulfate II (core 2-linked), degradation product 4 + sulfate  (lysosome)
   Genes: GNS

59. HMR_7460, EC 3.2.1.52
   H2O + keratan sulfate II (core 2-linked), degradation product 4 -> keratan sulfate II (core 2-linked), degradation product 5 + N-acetylglucosamine  (lysosome)
   Genes: HEXB or HEXD or HEXA

60. HMR_7461, EC 3.1.6.4, 3.2.1.18, 3.2.1.23, 3.4.16.5
   H2O + keratan sulfate II (core 2-linked), degradation product 5 -> galactose + keratan sulfate II (core 2-linked), degradation product 6  (lysosome)
   Genes: CTSA and GALNS and GLB1 and NEU1

61. HMR_7462, EC 3.2.1.52
   2 H2O + keratan sulfate II (core 2-linked), degradation product 6 -> H+ + keratan sulfate II (core 2-linked), degradation product 8 + N-acetylglucosamine + sulfate  (lysosome)
   Genes: HEXB or HEXD or HEXA

62. HMR_7465, EC 3.1.6.4, 3.2.1.18, 3.2.1.23, 3.4.16.5
   H2O + keratan sulfate II (core 2-linked), degradation product 8 -> galactose + keratan sulfate II (core 2-linked), degradation product 9  (lysosome)
   Genes: CTSA and GALNS and GLB1 and NEU1

63. HMR_7466, EC 3.2.1.52
   H2O + keratan sulfate II (core 2-linked), degradation product 9 -> F1alpha + N-acetylglucosamine  (lysosome)
   Genes: HEXB or HEXD or HEXA

64. HMR_7467, EC 3.1.6.4, 3.2.1.18, 3.2.1.23, 3.4.16.5
   F1alpha + H2O -> core 6 + galactose  (lysosome)
   Genes: CTSA and GALNS and GLB1 and NEU1

65. HMR_7468
   core 6 + H2O -> N-acetylglucosamine + Tn-antigen  (lysosome)

66. Alpha-N-Acetylgalactosaminidase (HMR_7469), EC 3.2.1.49
   H+ + Tn-antigen + UDP -> [protein]-L-serine + UDP-N-acetyl-D-galactosamine  (lysosome)
   Genes: NAGA

67. N-Acetylgalactosaminidase, Alpha- (NAGA2ly), EC 3.2.1.49
   H+ + Tn-antigen + UDP -> UDP-N-acetyl-D-galactosamine + Protein-Linked Serine Or Threonine Residue (O-Glycosylation Site)  (lysosome)
   Genes: NAGA
   Evidence: PMID 2174888, 2551294

68. HMR_7463, EC 3.1.6.14
   H2O + keratan sulfate II (core 2-linked), degradation product 6 -> H+ + keratan sulfate II (core 2-linked), degradation product 7 + sulfate  (lysosome)
   Genes: GNS

69. HMR_7464, EC 3.2.1.52
   H2O + keratan sulfate II (core 2-linked), degradation product 7 -> keratan sulfate II (core 2-linked), degradation product 8 + N-acetylglucosamine  (lysosome)
   Genes: HEXB or HEXD or HEXA

70. HMR_7459, EC 3.2.1.52
   2 H2O + keratan sulfate II (core 2-linked), degradation product 3 -> H+ + keratan sulfate II (core 2-linked), degradation product 5 + N-acetylglucosamine + sulfate  (lysosome)
   Genes: HEXB or HEXD or HEXA

71. HMR_7484, EC 3.1.6.4, 3.2.1.18, 3.2.1.23, 3.4.16.5
   H2O + keratan sulfate II (core 4-linked) -> keratan sulfate II (core 4-linked), degradation product 1 + N-acetylneuraminate  (lysosome)
   Genes: CTSA and GALNS and GLB1 and NEU1

72. HMR_7485, EC 3.1.6.4, 3.2.1.18, 3.2.1.23, 3.4.16.5
   H2O + keratan sulfate II (core 4-linked), degradation product 1 -> H+ + keratan sulfate II (core 4-linked), degradation product 2 + sulfate  (lysosome)
   Genes: CTSA and GALNS and GLB1 and NEU1

73. HMR_7486, EC 3.1.6.4, 3.2.1.18, 3.2.1.23, 3.4.16.5
   2 H2O + keratan sulfate II (core 4-linked), degradation product 2 -> 2 galactose + keratan sulfate II (core 4-linked), degradation product 3  (lysosome)
   Genes: CTSA and GALNS and GLB1 and NEU1

74. HMR_7487, EC 3.1.6.14
   H2O + keratan sulfate II (core 4-linked), degradation product 3 -> H+ + keratan sulfate II (core 4-linked), degradation product 4 + sulfate  (lysosome)
   Genes: GNS

75. HMR_7489, EC 3.2.1.52
   2 H2O + keratan sulfate II (core 4-linked), degradation product 4 -> keratan sulfate II (core 2-linked), degradation product 5 + 2 N-acetylglucosamine  (lysosome)
   Genes: HEXB or HEXD or HEXA

76. HMR_7488, EC 3.2.1.52
   3 H2O + keratan sulfate II (core 4-linked), degradation product 3 -> H+ + keratan sulfate II (core 2-linked), degradation product 5 + 2 N-acetylglucosamine + sulfate  (lysosome)
   Genes: HEXB or HEXD or HEXA

Genes: FUCA2, FUCA1, AGA, ENGASE, CTSA, GALNS, GLB1, NEU1, GNS, HEXB, HEXD, HEXA, NAGA